One subsystem of GCA_030284685.1 (dienerlab/2026_strain_course), a genome-scale metabolic model of an organism or community that the file does not name: 17 reactions and 3 genes.

1. ATP:2'-deoxy-5-hydroxymethylcytidine-5'-diphosphate phosphotransferase, EC 2.7.4.6
   ATP + 2'-Deoxy-5-hydroxymethylcytidine-5'-diphosphate <=> ADP + 2'-Deoxy-5-hydroxymethylcytidine-5'-triphosphate  (cytosol)
   Genes: JASUZV010000001_1_7

2. ATP:UDP phosphotransferase, EC 2.7.4.6
   ATP + UDP <=> ADP + UTP  (cytosol)
   Genes: JASUZV010000001_1_7

3. ATP:GDP phosphotransferase, EC 2.7.4.6
   ATP + GDP <=> ADP + GTP  (cytosol)
   Genes: JASUZV010000001_1_7

4. ATP:nucleoside-diphosphate phosphotransferase, EC 2.7.4.6
   ATP + NDP <=> ADP + NTP  (cytosol)
   Genes: JASUZV010000001_1_7

5. ATP:CDP phosphotransferase, EC 2.7.4.6
   ATP + CDP <=> ADP + CTP  (cytosol)
   Genes: JASUZV010000001_1_7

6. ATP:IDP phosphotransferase, EC 2.7.4.6
   ATP + IDP <=> ADP + ITP  (cytosol)
   Genes: JASUZV010000001_1_7

7. ATP:dTDP phosphotransferase, EC 2.7.4.6
   ATP + dTDP <=> ADP + TTP  (cytosol)
   Genes: JASUZV010000001_1_7

8. ATP:dIDP phosphotransferase, EC 2.7.4.6
   ATP + dIDP <=> ADP + dITP  (cytosol)
   Genes: JASUZV010000001_1_7

9. ATP:dADP phosphotransferase, EC 2.7.4.6
   ATP + dADP <=> ADP + dATP  (cytosol)
   Genes: JASUZV010000001_1_7

10. ATP:dGDP phosphotransferase, EC 2.7.4.6
   ATP + dGDP <=> ADP + dGTP  (cytosol)
   Genes: JASUZV010000001_1_7

11. ATP:dCDP phosphotransferase, EC 2.7.4.6
   ATP + dCDP <=> ADP + dCTP  (cytosol)
   Genes: JASUZV010000001_1_7

12. ATP:dUDP phosphotransferase, EC 2.7.4.6
   ATP + dUDP <=> ADP + dUTP  (cytosol)
   Genes: JASUZV010000001_1_7

13. 2'-Deoxyadenosine 5'-diphosphate:oxidized-thioredoxin 2'-oxidoreductase, EC 1.17.4.1
   ADP + trdrd => H2O + dADP + trdox  (cytosol)
   Genes: JASUZV010000005_1_66 and JASUZV010000005_1_67

14. 2'-Deoxyribonucleoside diphosphate:oxidized-thioredoxin 2'-oxidoreductase, EC 1.17.4.1
   H2O + trdox + 2'-Deoxyribonucleoside diphosphate <=> trdrd + Ribonucleoside diphosphate  (cytosol)
   Genes: JASUZV010000005_1_66 and JASUZV010000005_1_67

15. 2'-Deoxyguanosine 5'-diphosphate:oxidized-thioredoxin 2'-oxidoreductase, EC 1.17.4.1
   GDP + trdrd => H2O + dGDP + trdox  (cytosol)
   Genes: JASUZV010000005_1_66 and JASUZV010000005_1_67

16. 2'-Deoxyuridine 5'-diphosphate:oxidized-thioredoxin 2'-oxidoreductase, EC 1.17.4.1
   UDP + trdrd => H2O + dUDP + trdox  (cytosol)
   Genes: JASUZV010000005_1_66 and JASUZV010000005_1_67

17. 2'-Deoxycytidine diphosphate:oxidized-thioredoxin 2'-oxidoreductase, EC 1.17.4.1
   CDP + trdrd => H2O + dCDP + trdox  (cytosol)
   Genes: JASUZV010000005_1_66 and JASUZV010000005_1_67

Genes: JASUZV010000001_1_7, JASUZV010000005_1_66, JASUZV010000005_1_67

Subsystem: guanosine deoxyribonucleotides de novo biosynthesis I